Path2Models BMID000000140247: Dioxin degradation
Organism: Pseudomonas aeruginosa (strain UCBPP-PA14)
2 reactions and 15 genes.
The model assigns no subsystems; reactions are grouped by the KEGG pathway of their KEGG reaction, so a group may be only a fragment of its pathway. Arrows are two-way because the pipeline did not curate directions.

reaction | equation | compartment | EC | gene rule | PMID
acetaldehyde:NAD+ oxidoreductase (CoA-acetylating) | H(+) + NADH(2-) + acetyl-CoA(4-) <=> CoA + acetaldehyde + NAD(+) | intracellular | 1.2.1.10 | MetaCyc_GI5K_133_MONOMER or MetaCyc_GI5K_215_MONOMER or MetaCyc_GI5K_384_MONOMER or MetaCyc_GI5K_782_MONOMER or MetaCyc_GI5K_904_MONOMER or MetaCyc_GI5K_954_MONOMER or MetaCyc_GI5K_2750_MONOMER or MetaCyc_GI5K_2919_MONOMER or MetaCyc_GI5K_3007_MONOMER or MetaCyc_GI5K_3540_MONOMER or MetaCyc_GI5K_4133_MONOMER or MetaCyc_GI5K_4434_MONOMER or MetaCyc_GI5K_5286_MONOMER or MetaCyc_GI5K_5711_MONOMER | -
4-Oxalocrotonate carboxy-lyase | H(+) + (3E)-2-oxohex-3-enedioate <=> CO(2) + 2-Hydroxy-2,4-pentadienoate | intracellular | 4.1.1.77 | MetaCyc_GI5K_852_MONOMER | -